# Cardiolipin Biosynthesis CL(8:0/a-13:0/18:2(9Z,11Z)/i-22:0) (SMP0347912)

Organism: Homo sapiens
Category: Metabolite Pathway / Metabolic

## Summary
Cardiolipin (CL) is an important component of the inner mitochondrial membrane where it constitutes about 20% of the total lipid composition. It is essential for the optimal function of numerous enzymes that are involved in mitochondrial energy metabolism (Wikipedia). Cardiolipin biosynthesis occurs mainly in the mitochondria, but there also exists an alternative synthesis route for CDP-diacylglycerol that takes place in the endoplasmic reticulum. This second route may supplement this pathway. All membrane-localized enzymes are coloured dark green in the image. First, dihydroxyacetone phosphate (or glycerone phosphate) from glycolysis is used by the cytosolic enzyme glycerol-3-phosphate dehydrogenase [NAD(+)] to synthesize sn-glycerol 3-phosphate. Second, the mitochondrial outer membrane enzyme glycerol-3-phosphate acyltransferase esterifies an acyl-group to the sn-1 position of sn-glycerol 3-phosphate to form 1-acyl-sn-glycerol 3-phosphate (lysophosphatidic acid or LPA). Third, the enzyme 1-acyl-sn-glycerol-3-phosphate acyltransferase converts LPA into phosphatidic acid (PA or 1,2-diacyl-sn-glycerol 3-phosphate) by esterifying an acyl-group to the sn-2 position of the glycerol backbone. PA is then transferred to the inner mitochondrial membrane to continue cardiolipin synthesis. Fourth, magnesium-dependent phosphatidate cytidylyltransferase catalyzes the conversion of PA into CDP-diacylglycerol. Fifth, CDP-diacylglycerol--glycerol-3-phosphate 3-phosphatidyltransferase synthesizes phosphatidylglycerophosphate (PGP). Sixth, phosphatidylglycerophosphatase and protein-tyrosine phosphatase dephosphorylates PGP to form phosphatidylglycerol (PG). Last, cardiolipin synthase catalyzes the synthesis of cardiolipin by transferring a phosphatidyl group from a second CDP-diacylglycerol to PG. It requires a divalent metal cation cofactor.

## Proteins
Glycerol-3-phosphate dehydrogenase [NAD(+)], cytoplasmic (GPD1, P21695); 1-Acyl-sn-glycerol-3-phosphate acyltransferase epsilon (AGPAT5, Q9NUQ2); Phosphatidate cytidylyltransferase 2 (CDS2, O95674); CDP-diacylglycerol--glycerol-3-phosphate 3-phosphatidyltransferase, mitochondrial (PGS1, Q32NB8); Phosphatidylglycerophosphatase and protein-tyrosine phosphatase 1 (PTPMT1, Q8WUK0); Cardiolipin synthase (CRLS1, Q9UJA2); Glycerol-3-phosphate acyltransferase

## Genes in the diagram
GPAM

## Metabolites
Anteisotridecanoyl-CoA; CDP-DG(18:2(9Z,11Z)/i-22:0); Coenzyme A; Cytidine monophosphate; Cytidine triphosphate; Dihydroxyacetone phosphate; Glycerol 3-phosphate; Hydrogen Ion; LysoPA(8:0/0:0); NAD; NADH; Octanoyl-CoA; PA(8:0/a-13:0); PG(16:0/16:0); Phosphate; Pyrophosphate; Water

## Reactions among these elements
1. Dihydroxyacetone phosphate + NADH => Glycerol 3-phosphate + NAD; enzyme: Glycerol-3-phosphate dehydrogenase [NAD(+)], cytoplasmic (GPD1)
2. Octanoyl-CoA + Glycerol 3-phosphate => Coenzyme A + LysoPA(8:0/0:0); enzyme: Glycerol-3-phosphate acyltransferase (GPAM)
3. LysoPA(8:0/0:0) + Anteisotridecanoyl-CoA => Coenzyme A + PA(8:0/a-13:0); enzyme: 1-Acyl-sn-glycerol-3-phosphate acyltransferase epsilon

## References
PMID 16678169, PMID 21173190, PMID 22409430, PMID 16460752, PMID 24549054, PMID 7772607, PMID 14702039, PMID 17974005